GCF_000011065.1-checkpoint (canc1993/cheshire-gapfilling): Cofactor and Prosthetic Group Biosynthesis
Organism: an organism or community that the file does not name
121 reactions and 104 genes.
The model file names no subsystems; reactions are grouped by the subsystem or pathway that their identifiers have in BiGG, VMH, KEGG or MetaCyc, so a group may be only a fragment of its pathway.

- Chorismate + L-Glutamine => 4-amino-4-deoxychorismate + L-Glutamate in the cytosol. 4-amino-4-deoxychorismate synthase (EC 2.6.1.85), encoded by G_NP_809444_1 or NP_809445.1 or NP_809680.1 or NP_813611.1 or (G_NP_809444_1 and NP_813611.1).
- 4-amino-4-deoxychorismate => 4-Aminobenzoate + H+ + Pyruvate in the cytosol. 4-aminobenzoate synthase (EC 4.1.3.38), encoded by NP_809680.1.
- 4-Aminobenzoate + 6-hydroxymethyl-dihydropterin pyrophosphate => Dihydropteroate + Diphosphate in the cytosol. Dihydropteroate synthase (EC 2.5.1.15), encoded by NP_812557.1.
- ATP + Dihydropteroate + L-Glutamate => ADP + 7,8-Dihydrofolate + H+ + Phosphate in the cytosol. Dihydrofolate synthase (EC 6.3.2.17), encoded by NP_810248.1.
- 7,8-Dihydrofolate + H+ + NADPH <=> NADP+ + 5,6,7,8-Tetrahydrofolate in the cytosol. Dihydrofolate reductase (EC 1.5.1.3), encoded by NP_810961.1.
- Glyceraldehyde 3-phosphate + H+ + Pyruvate => CO2 + 1-deoxy-D-xylulose 5-phosphate in the cytosol. 1-deoxy-D-xylulose 5-phosphate synthase (EC 2.2.1.7), encoded by G_NP_810316_1 or NP_813010.1.
- 1-deoxy-D-xylulose 5-phosphate + H+ + NADPH => 2-C-methyl-D-erythritol 4-phosphate + NADP+ in the cytosol. 1-deoxy-D-xylulose reductoisomerase (EC 1.1.1.267), encoded by NP_810915.1.
- 2-C-methyl-D-erythritol 4-phosphate + CTP + H+ => 4-(cytidine 5'-diphospho)-2-C-methyl-D-erythritol + Diphosphate in the cytosol. 2-C-methyl-D-erythritol 4-phosphate cytidylyltransferase (EC 2.7.7.60), encoded by G_NP_810564_1 or NP_811793.1 or NP_812834.1.
- 4-(cytidine 5'-diphospho)-2-C-methyl-D-erythritol + ATP => 2-phospho-4-(cytidine 5'-diphospho)-2-C-methyl-D-erythritol + ADP + H+ in the cytosol. 4-(cytidine 5'-diphospho)-2-C-methyl-D-erythritol kinase (EC 2.7.1.148), encoded by NP_809537.1.
- 2-phospho-4-(cytidine 5'-diphospho)-2-C-methyl-D-erythritol => 2-C-methyl-D-erythritol 2,4-cyclodiphosphate + CMP in the cytosol. 2-C-methyl-D-erythritol 2,4-cyclodiphosphate synthase (EC 4.6.1.12), encoded by NP_812795.1.
- 2-C-methyl-D-erythritol 2,4-cyclodiphosphate + NADH => 1-hydroxy-2-methyl-2-(E)-butenyl 4-diphosphate + H2O + NAD+ in the cytosol. 2C-methyl-D-erythritol 2,4 cyclodiphosphate dehydratase, encoded by NP_811430.1.
- H+ + 1-hydroxy-2-methyl-2-(E)-butenyl 4-diphosphate + NADH => Dimethylallyl diphosphate + H2O + NAD+ in the cytosol. 1-hydroxy-2-methyl-2-(E)-butenyl 4-diphosphate reductase (dmpp) (EC 1.17.1.2), encoded by NP_813256.1.
- Dimethylallyl diphosphate + Isopentenyl diphosphate => Geranyl diphosphate + Diphosphate in the cytosol. Dimethylallyltranstransferase (EC 2.5.1.1), encoded by G_NP_810971_1 or NP_812173.1.
- Geranyl diphosphate + Isopentenyl diphosphate => Farnesyl diphosphate + Diphosphate in the cytosol. Geranyltranstransferase (EC 2.5.1.10), encoded by G_NP_810971_1 or NP_812173.1.
- Farnesyl diphosphate + 5 Isopentenyl diphosphate => All-trans-Octaprenyl diphosphate + 5 Diphosphate in the cytosol. Octaprenyl pyrophosphate synthase (EC 2.5.1.90), encoded by G_NP_810971_1 or NP_812173.1.
- 1,4-Dihydroxy-2-naphthoate + H+ + All-trans-Octaprenyl diphosphate => 2-Demethylmenaquinol 8 + CO2 + Diphosphate in the cytosol. 1,4-dihydroxy-2-naphthoate octaprenyltransferase (EC 2.5.1.74), encoded by NP_810927.1.
- 2-Demethylmenaquinol 8 + S-Adenosyl-L-methionine => S-Adenosyl-L-homocysteine + H+ + Menaquinol 8 in the cytosol. S-adenosylmethione:2-demthylmenaquinole methyltransferase (menaquinone 8) (EC 2.1.1.163), encoded by NP_813127.1.
- Farnesyl diphosphate + 8 Isopentenyl diphosphate => 8 Diphosphate + Undecaprenyl diphosphate in the cytosol. Undecaprenyl diphosphate synthase (EC 2.5.1, 2.5.1.31, 2.5.1.), encoded by NP_812637.1.
- Isopentenyl diphosphate <=> Dimethylallyl diphosphate in the cytosol. Isopentenyl-diphosphate D-isomerase (EC 5.3.3.2), encoded by NP_812883.1.
- H+ + 1-hydroxy-2-methyl-2-(E)-butenyl 4-diphosphate + NADH => H2O + Isopentenyl diphosphate + NAD+ in the cytosol. 1-hydroxy-2-methyl-2-(E)-butenyl 4-diphosphate reductase (ipdp) (EC 1.17.1.2), encoded by NP_813256.1.
- 2-C-methyl-D-erythritol 2,4-cyclodiphosphate + 2 Flavodoxin reduced + H+ => 2 Flavodoxin semi oxidized + 1-hydroxy-2-methyl-2-(E)-butenyl 4-diphosphate + H2O in the cytosol. 2C-methyl-D-erythritol 2,4 cyclodiphosphate dehydratase, encoded by G_NP_809226_1 or NP_809430.1 or NP_811430.1 or (G_NP_809226_1 and NP_811430.1) or (G_NP_809430_1 and NP_811430.1).
- 1-deoxy-D-xylulose 5-phosphate + NAD+ + O-Phospho-4-hydroxy-L-threonine => CO2 + H+ + 2 H2O + NADH + Pyridoxine 5'-phosphate + Phosphate in the cytosol. Pyridoxine 5'-phosphate synthase, encoded by G_NP_812829_1 or NP_813285.1 or (G_NP_812829_1 and NP_813285.1).
- O2 + Pyridoxine 5'-phosphate => Hydrogen peroxide + Pyridoxal 5'-phosphate in the cytosol. Pyridoxine 5'-phosphate oxidase (EC 1.4.3.5), encoded by NP_810490.1.
- D-Alanine + Pyridoxal 5'-phosphate => Pyridoxamine 5'-phosphate + Pyruvate in the cytosol. D-alanine transaminase, encoded by NP_809651.1.
- H2O + Pyridoxamine 5'-phosphate => Phosphate + Pyridoxamine in the cytosol. Hypothetical enyme (EC 3.1.3.74), no gene assigned.
- H2O + O2 + Pyridoxamine 5'-phosphate => Hydrogen peroxide + Ammonium + Pyridoxal 5'-phosphate in the cytosol. Pyridoxamine 5'-phosphate oxidase (EC 1.4.3.5), encoded by NP_810490.1.
- L-Alanine + Pyridoxal 5'-phosphate => Pyridoxamine 5'-phosphate + Pyruvate in the cytosol. Alanine transaminase, encoded by NP_809651.1.
- H2O + Pyridoxal 5'-phosphate => Phosphate + Pyridoxal in the cytosol. Pyridoxal 5-phosphate phosphatase (EC 3.1.3.74), encoded by NP_813610.1.
- ATP + Pyridoxal => ADP + H+ + Pyridoxal 5'-phosphate in the cytosol. Pyridoxal kinase (EC 2.7.1.35), no gene assigned.
- H2O + Pyridoxine 5'-phosphate => Phosphate + Pyridoxine in the cytosol. Pyridoxine 5-phosphate phosphatase (EC 3.1.3.74), encoded by NP_813610.1.
- ATP + L-Cysteine + 1-deoxy-D-xylulose 5-phosphate + L-Tyrosine => 4-Methyl-5-(2-phosphoethyl)-thiazole + L-Alanine + AMP + CO2 + H+ + H2O + Diphosphate + 4-Hydroxy-benzyl alcohol in the cytosol. Thiazole phosphate synthesis, encoded by G_NP_809561_1 or NP_809562.1 or NP_809564.1 or NP_809566.1 or NP_810749.1 or (G_NP_809561_1 and NP_809562.1) or (G_NP_809561_1 and NP_809564.1) or (G_NP_809562_1 and NP_809564.1) or (G_NP_809561_1 and NP_809562.1 and NP_809564.1) or (G_NP_809561_1 and NP_809562.1 and NP_809566.1).
- 2-Methyl-4-amino-5-hydroxymethylpyrimidine diphosphate + 4-Methyl-5-(2-phosphoethyl)-thiazole + H+ => Diphosphate + Thiamin monophosphate in the cytosol. Thiamine-phosphate diphosphorylase (EC 2.5.1.3), encoded by G_NP_809565_1 or NP_809703.1.
- ATP + Thiamin monophosphate => ADP + Thiamine diphosphate in the cytosol. Thiamine-phosphate kinase (EC 2.7.4.16), encoded by NP_810795.1.
- 2-Oxoglutarate + H+ + Thiamine diphosphate => CO2 + Succinate semialdehyde-thiamin diphosphate anion in the cytosol. 2-oxoglutarate decarboxylase (EC 4.1.1.71), encoded by NP_813612.1.
- Isochorismate + Succinate semialdehyde-thiamin diphosphate anion => 2-Succinyl-6-hydroxy-2,4-cyclohexadiene-1-carboxylate + Pyruvate + Thiamine diphosphate in the cytosol. 2-succinyl-6-hydroxy-2,4-cyclohexadiene 1-carboxylate synthase, encoded by NP_813612.1.
- 2-Succinyl-6-hydroxy-2,4-cyclohexadiene-1-carboxylate => H2O + O-Succinylbenzoate in the cytosol. O-succinylbenzoate-CoA synthase (EC 4.2.1.113), no gene assigned.
- ATP + CoA + O-Succinylbenzoate => AMP + Diphosphate + O-Succinylbenzoyl-CoA in the cytosol. O-succinylbenzoate-CoA ligase (EC 6.2.1.26), no gene assigned.
- H+ + O-Succinylbenzoyl-CoA => 1,4-dihydroxy-2-napthoyl-CoA + H2O in the cytosol. 1,4-dihydroxy-2-napthoyl-CoA synthase, encoded by NP_813613.1.
- 1,4-dihydroxy-2-napthoyl-CoA + H2O => CoA + 1,4-Dihydroxy-2-naphthoate + H+ in the cytosol. 1,4-dihydroxy-2-napthoyl-CoA thioesterase, no gene assigned.
- O-Succinylbenzoyl-CoA => CoA + 1,4-Dihydroxy-2-naphthoate in the cytosol. Naphthoate synthase (EC 4.1.3.36), encoded by NP_813613.1.
- 2 H2O + Thiamine diphosphate => H+ + 2 Phosphate + Thiamin in the cytosol. Acidphosphatase (EC 3.1.3.2), no gene assigned.
- ATP + Dehydroglycine + 1-deoxy-D-xylulose 5-phosphate + H+ + IscS with bound sulfur + NADPH => 4-Methyl-5-(2-phosphoethyl)-thiazole + AMP + CO2 + 2 H2O + IscS sulfur acceptor protein + NADP+ + Diphosphate in the cytosol. Thiazole phosphate synthesis, encoded by G_NP_809561_1 or NP_809562.1 or (G_NP_809561_1 and NP_809562.1) or (G_NP_809561_1 and NP_809562.1 and NP_809566.1).
- L-Cysteine + IscS sulfur acceptor protein => L-Alanine + IscS with bound sulfur in the cytosol. ISC Cysteine desulfuration, no gene assigned.
- ATP + L-Glutamate + TRNA (Glu) => AMP + L-Glutamyl-tRNA(Glu) + Diphosphate in the cytosol. Glutamyl-tRNA synthetase (EC 6.1.1.24), encoded by NP_811660.1.
- L-Glutamyl-tRNA(Glu) + H+ + NADPH => L-Glutamate 1-semialdehyde + NADP+ + TRNA (Glu) in the cytosol. Glutamyl-tRNA reductase (EC 1.2.1.70), no gene assigned.
- L-Glutamate 1-semialdehyde <=> 5-Amino-4-oxopentanoate in the cytosol. Glutamate-1-semialdehyde aminotransferase (EC 5.4.3.8), no gene assigned.
- 2 5-Amino-4-oxopentanoate => H+ + 2 H2O + Porphobilinogen in the cytosol. Porphobilinogen synthase (EC 4.2.1.24), no gene assigned.
- H2O + 4 Porphobilinogen => Hydroxymethylbilane + 4 Ammonium in the cytosol. Hydroxymethylbilane synthase (EC 4.3.1.8), no gene assigned.
- Hydroxymethylbilane => H2O + Uroporphyrinogen III in the cytosol. Uroporphyrinogen-III synthase (EC 4.2.1.75), no gene assigned.
- 2 S-Adenosyl-L-methionine + Uroporphyrinogen III => 2 S-Adenosyl-L-homocysteine + Dihydrosirohydrochlorin + H+ in the cytosol. Uroporphyrinogen methyltransferase (EC 2.1.1.107), encoded by NP_811186.1.
- Dihydrosirohydrochlorin + NAD+ => H+ + NADH + Sirohydrochlorin in the cytosol. Sirohydrochlorin dehydrogenase (NAD) (EC 1.3.1.76), encoded by NP_811186.1.
- Fe2+ + Sirohydrochlorin => 3 H+ + Siroheme in the cytosol. Sirohydrochlorin ferrochelatase (EC 4.99.1.4), encoded by NP_811186.1.
- 4 H+ + Uroporphyrinogen III => 4 CO2 + Coproporphyrinogen III in the cytosol. Uroporphyrinogen decarboxylase (uroporphyrinogen III) (EC 4.1.1.37), no gene assigned.
- Coproporphyrinogen III + 2 H+ + O2 => 2 CO2 + 2 H2O + Protoporphyrinogen IX in the cytosol. Coproporphyrinogen oxidase (O2 required) (EC 1.3.3.3), encoded by NP_811081.1.
- 3 Fumarate + Protoporphyrinogen IX => Protoporphyrin + 3 Succinate in the cytosol. Protoporphyrinogen oxidase (anaerobic) (EC 1.3.3.4), no gene assigned.
- Fe2+ + Protoporphyrin => 2 H+ + Protoheme in the cytosol. Ferrochelatase (EC 4.99.1.1), no gene assigned.
- 2 S-Adenosyl-L-methionine + Coproporphyrinogen III => 2 CO2 + 2 5'-Deoxyadenosine + 2 L-Methionine + Protoporphyrinogen IX in the cytosol. Oxygen Independent coproporphyrinogen-III oxidase (EC 1.3.99.22), encoded by NP_811081.1.
- 5'-Deoxyadenosine + H2O => 5'-deoxyribose + Adenine in the cytosol. 5'-deoxyadenosine nuclosidase, no gene assigned.
- L-Glutamate + 2-Oxo-3-hydroxy-4-phosphobutanoate <=> 2-Oxoglutarate + O-Phospho-4-hydroxy-L-threonine in the cytosol. O-Phospho-4-hydroxy-L-threonine:2-oxoglutarate aminotransferase (EC 2.6.1.52), encoded by NP_810066.1.
- H2O + O-Phospho-4-hydroxy-L-threonine => 4-Hydroxy-L-threonine + Phosphate in the cytosol. 4-Hydroxy-L-threonine synthase (EC 4.2.3.1), encoded by NP_811314.1.
- 5-amino-1-(5-phospho-D-ribosyl)imidazole + H2O + NAD+ => 4-Amino-2-methyl-5-phosphomethylpyrimidine + 2 Formate + 3 H+ + NADH in the cytosol. 4-amino-2-methyl-5-phosphomethylpyrimidine synthetase, encoded by NP_809563.1.
- 4-Amino-2-methyl-5-phosphomethylpyrimidine + ATP => 2-Methyl-4-amino-5-hydroxymethylpyrimidine diphosphate + ADP in the cytosol. Phosphomethylpyrimidine kinase (EC 2.7.4.7), encoded by NP_809703.1.
- L-Aspartate + H+ => Beta-Alanine + CO2 in the cytosol. Aspartate 1-decarboxylase (EC 4.1.1.15), encoded by NP_813220.1.
- Beta-Alanine + ATP + (R)-Pantoate => AMP + H+ + (R)-Pantothenate + Diphosphate in the cytosol. Pantothenate synthase (EC 6.3.2.1), encoded by NP_813219.1.
- ATP + (R)-Pantothenate => D-4'-Phosphopantothenate + ADP + H+ in the cytosol. Pantothenate kinase (EC 2.7.1.33), encoded by NP_809097.1.
- D-4'-Phosphopantothenate + CTP + L-Cysteine => N-((R)-4-Phosphopantothenoyl)-L-cysteine + CMP + H+ + Diphosphate in the cytosol. Phosphopantothenate-cysteine ligase (EC 6.3.2.5), encoded by NP_810275.1.
- N-((R)-4-Phosphopantothenoyl)-L-cysteine + H+ => CO2 + Pantetheine 4'-phosphate in the cytosol. Phosphopantothenoylcysteine decarboxylase (EC 4.1.1.36), encoded by NP_810275.1.
- ATP + H+ + Pantetheine 4'-phosphate => Dephospho-CoA + Diphosphate in the cytosol. Pantetheine-phosphate adenylyltransferase (EC 2.7.7.3), encoded by NP_811946.1.
- ATP + Dephospho-CoA => ADP + CoA + H+ in the cytosol. Dephospho-CoA kinase (EC 2.7.1.24), encoded by NP_813505.1.
- L-Aspartate + Ubiquinone-8 => H+ + Iminoaspartate + Ubiquinol-8 in the cytosol. L-aspartate oxidase, encoded by G_NP_811966_1 or NP_812096.1.
- Dihydroxyacetone phosphate + Iminoaspartate => 2 H2O + Phosphate + Quinolinate in the cytosol. Quinolinate synthase (EC 2.5.1.72), encoded by NP_812076.1.
- 2 H+ + 5-Phospho-alpha-D-ribose 1-diphosphate + Quinolinate => CO2 + Nicotinate D-ribonucleotide + Diphosphate in the cytosol. Nicotinate-nucleotide diphosphorylase (carboxylating) (EC 2.4.2.19), encoded by NP_810473.1.
- L-Aspartate + Menaquinone 8 => H+ + Iminoaspartate + Menaquinol 8 in the cytosol. L-aspartate oxidase, encoded by G_NP_811966_1 or NP_812096.1.
- L-Aspartate + Fumarate => H+ + Iminoaspartate + Succinate in the cytosol. L-aspartate oxidase (EC 1.5.99), encoded by G_NP_811966_1 or NP_812096.1.
- L-Aspartate + O2 => H+ + Hydrogen peroxide + Iminoaspartate in the cytosol. L-aspartate oxidase (EC 1.4.3.16), encoded by G_NP_811966_1 or NP_812096.1.
- Dethiobiotin + 2 Sulfur <=> Biotin + Hydrogen sulfide in the cytosol. Biotin synthase (EC 2.8.1.6), encoded by NP_810748.1.
- Chorismate => 4-Hydroxybenzoate + Pyruvate in the cytosol. Chorismate pyruvate lyase (EC 4.1.3.40), encoded by G_NP_809442_1 or NP_809445.1.
- D-Ribulose 5-phosphate => 3,4-dihydroxy-2-butanone 4-phosphate + Formate + H+ in the cytosol. 3,4-Dihydroxy-2-butanone-4-phosphate synthase (EC 4.1.99.12), encoded by NP_811329.1.
- 4-(1-D-Ribitylamino)-5-aminouracil + 3,4-dihydroxy-2-butanone 4-phosphate => 6,7-Dimethyl-8-(1-D-ribityl)lumazine + 2 H2O + Phosphate in the cytosol. Riboflavin synthase (EC 2.5.1.78), encoded by G_NP_810230_1 or NP_813164.2 or (G_NP_810230_1 and NP_813164.2).
- 2 6,7-Dimethyl-8-(1-D-ribityl)lumazine => 4-(1-D-Ribitylamino)-5-aminouracil + Riboflavin in the cytosol. Riboflavin synthase (EC 2.5.1.9), encoded by G_NP_810230_1 or NP_813164.2 or (G_NP_810230_1 and NP_813164.2).
- ATP + Riboflavin => ADP + FMN + H+ in the cytosol. Riboflavin kinase (EC 2.7.1.26), encoded by NP_811456.1.
- ATP + FMN + H+ => FAD + Diphosphate in the cytosol. FMN adenylyltransferase (EC 2.7.7.2), encoded by NP_811456.1.
- ATP + 1-deoxy-D-xylulose => ADP + 1-deoxy-D-xylulose 5-phosphate + H+ in the cytosol. 1-Deoxy-D-xylulose kinase (EC 2.7.1), encoded by G_NP_809705_1 or NP_813334.1.
- D-Erythrose 4-phosphate + H2O + NAD+ <=> 4-Phospho-D-erythronate + 2 H+ + NADH in the cytosol. Erythrose 4-phosphate dehydrogenase (EC 1.2.1.72), encoded by NP_813174.1.
- 4-Phospho-D-erythronate + NAD+ <=> H+ + NADH + 2-Oxo-3-hydroxy-4-phosphobutanoate in the cytosol. Erythronate 4-phosphate (4per) dehydrogenase (EC 1.1.1.290), encoded by G_NP_810120_1 or NP_812273.1.
- ATP + GDP => AMP + H+ + Guanosine 3',5'-bis(diphosphate) in the cytosol. GDP diphosphokinase (EC 2.7.6.5), encoded by G_NP_809613_1 or NP_812909.1.
- H2O + Guanosine 3',5'-bis(diphosphate) => GDP + Diphosphate in the cytosol. Guanosine-3',5'-bis(diphosphate) 3'-diphosphatase (EC 3.1.7.2), encoded by G_NP_812909_1 or NP_813261.1.
- Oxidized glutathione + H+ + NADPH <=> 2 Reduced glutathione + NADP+ in the cytosol. Glutathione oxidoreductase (EC 1.8.1.7), encoded by G_NP_810455_1 or NP_811347.1.
- GTP + H2O => 2-Amino-4-hydroxy-6-(erythro-1,2,3-trihydroxypropyl)dihydropteridine triphosphate + Formate + H+ in the cytosol. GTP cyclohydrolase I (EC 3.5.4.16), encoded by G_NP_810477_1 or NP_812842.1.
- 2-Amino-4-hydroxy-6-(erythro-1,2,3-trihydroxypropyl)dihydropteridine triphosphate + H2O => Dihydroneopterin monophosphate + H+ + Diphosphate in the cytosol. Dihydroneopterin triphosphate pyrophosphatase (EC 3.6.1.67), encoded by NP_810761.1.
- Dihydroneopterin monophosphate + H2O => Dihydroneopterin + Phosphate in the cytosol. Dihydroneopterin monophosphate dephosphorylase (EC 3.6.1.-), encoded by G_NP_809029_1 or NP_810761.1.
- Dihydroneopterin <=> 6-hydroxymethyl dihydropterin + Glycolaldehyde in the cytosol. Dihydroneopterin aldolase reversible (EC 4.1.2.25), encoded by NP_810571.1.
- 6-hydroxymethyl dihydropterin + ATP => 6-hydroxymethyl-dihydropterin pyrophosphate + AMP + H+ in the cytosol. 6-hydroxymethyl-dihydropterin pyrophosphokinase (EC 2.7.6.3), encoded by NP_812128.1.
- GTP + 3 H2O => 2,5-Diamino-6-(ribosylamino)-4-(3H)-pyrimidinone 5'-phosphate + Formate + 2 H+ + Diphosphate in the cytosol. GTP cyclohydrolase II (25drapp) (EC 3.5.4.25), encoded by NP_811329.1.
- 2,5-Diamino-6-(ribosylamino)-4-(3H)-pyrimidinone 5'-phosphate + H+ + H2O => 5-Amino-6-(5'-phosphoribosylamino)uracil + Ammonium in the cytosol. Diaminohydroxyphosphoribosylaminopryrimidine deaminase (25drapp) (EC 3.5.4.26), encoded by NP_812639.1.
- 5-Amino-6-(5'-phosphoribosylamino)uracil + H+ + NADPH => 5-Amino-6-(5'-phosphoribitylamino)uracil + NADP+ in the cytosol. 5-amino-6-(5-phosphoribosylamino)uracil reductase (EC 1.1.1.193), encoded by G_NP_812639_1 or (G_NP_810230_1 and NP_813164.2).
- 5-Amino-6-(5'-phosphoribitylamino)uracil + H2O => 4-(1-D-Ribitylamino)-5-aminouracil + Phosphate in the cytosol. Pyrimidine phosphatase (EC 3.1.3.-), encoded by G_NP_810230_1 and NP_813164.2.
- ATP + GTP => AMP + Guanosine 3'-diphosphate 5'-triphosphate + H+ in the cytosol. GTP diphosphokinase (EC 2.7.6.5), encoded by G_NP_809613_1 or NP_812909.1.
- Guanosine 3'-diphosphate 5'-triphosphate + H2O => GTP + Diphosphate in the cytosol. Guanosine 3'-diphosphate 5'-triphosphate 3'-diphosphatase (EC 3.1.7.2), encoded by G_NP_812909_1 or NP_813261.1.
- 4-Methyl-5-(2-hydroxyethyl)-thiazole + ATP => 4-Methyl-5-(2-phosphoethyl)-thiazole + ADP + H+ in the cytosol. Hydroxyethylthiazole kinase (EC 2.7.1.50), no gene assigned.
- 4-Amino-5-hydroxymethyl-2-methylpyrimidine + ATP => 4-Amino-2-methyl-5-phosphomethylpyrimidine + ADP + H+ in the cytosol. Hydroxymethylpyrimidine kinase (ATP) (EC 2.7.1.49), encoded by NP_809703.1.
- Chorismate <=> Isochorismate in the cytosol. Isochorismate synthase (EC 5.4.4.2), encoded by G_NP_809680_1 or NP_813611.1.
- H+ + Octanoyl-ACP (n-C8:0ACP) => Acyl carrier protein + Octanoate (protein bound) in the cytosol. Lipoyl(octanoyl) transferase, encoded by NP_810002.1.
- [4Fe-4S] iron-sulfur cluster + 2 S-Adenosyl-L-methionine + H+ + NAD+ + Octanoate (protein bound) => [2Fe-2S] iron-sulfur cluster + 2 5'-Deoxyadenosine + 2 Fe2+ + Lipoate (protein bound) + 2 L-Methionine + NADH in the cytosol. Lipoate synthase, encoded by NP_813103.1.
- [2Fe-2S] iron-sulfur cluster + S-Adenosyl-L-methionine + Dethiobiotin => [2Fe-1S] desulfurated iron-sulfur cluster + Biotin + 5'-Deoxyadenosine + H+ + L-Methionine in the cytosol. Biotin synthase, no gene assigned.
- [2Fe-1S] desulfurated iron-sulfur cluster + ATP + H2O + SufBCD scaffold complex + SufSE with bound sulfur => ADP + 5 H+ + Phosphate + SufBCD with bound [2Fe-2S] cluster + SufSE sulfur acceptor complex in the cytosol. SUF [2Fe-2S] regeneration, encoded by G_NP_811460_1 or NP_812318.1 or NP_812320.1 or NP_812321.1 or (G_NP_811460_1 and NP_812318.1) or (G_NP_811460_1 and NP_812320.1) or (G_NP_812318_1 and NP_812319.1) or (G_NP_812318_1 and NP_812320.1) or (G_NP_812318_1 and NP_812321.1) or (G_NP_812319_1 and NP_812320.1) or (G_NP_812319_1 and NP_812321.1) or (G_NP_812320_1 and NP_812321.1) or (G_NP_811460_1 and NP_812318.1 and NP_812319.1) or (G_NP_811460_1 and NP_812318.1 and NP_812320.1) or (G_NP_811460_1 and NP_812319.1 and NP_812321.1) or (G_NP_811460_1 and NP_812320.1 and NP_812321.1) or (G_NP_812318_1 and NP_812319.1 and NP_812320.1) or (G_NP_812318_1 and NP_812319.1 and NP_812321.1) or (G_NP_811460_1 and NP_812318.1 and NP_812319.1 and NP_812321.1) or (G_NP_811460_1 and NP_812318.1 and NP_812320.1 and NP_812321.1) or (G_NP_811460_1 and NP_812319.1 and NP_812320.1 and NP_812321.1) or (G_NP_812318_1 and NP_812319.1 and NP_812320.1 and NP_812321.1).
- ATP + FADH2 + 2 Fe2+ + H2O + SufBCD with bound [2Fe-2S] cluster + 2 SufSE with bound sulfur => ADP + FAD + 7 H+ + Phosphate + SufBCD with two bound [2Fe-2S] clusters + 2 SufSE sulfur acceptor complex in the cytosol. SUF [2Fe-2S] Synthesis II, encoded by G_NP_811460_1 or NP_812318.1 or NP_812320.1 or NP_812321.1 or (G_NP_811460_1 and NP_812318.1) or (G_NP_811460_1 and NP_812320.1) or (G_NP_812318_1 and NP_812319.1) or (G_NP_812318_1 and NP_812320.1) or (G_NP_812318_1 and NP_812321.1) or (G_NP_812319_1 and NP_812320.1) or (G_NP_812319_1 and NP_812321.1) or (G_NP_812320_1 and NP_812321.1) or (G_NP_811460_1 and NP_812318.1 and NP_812319.1) or (G_NP_811460_1 and NP_812318.1 and NP_812320.1) or (G_NP_811460_1 and NP_812319.1 and NP_812321.1) or (G_NP_811460_1 and NP_812320.1 and NP_812321.1) or (G_NP_812318_1 and NP_812319.1 and NP_812320.1) or (G_NP_812318_1 and NP_812319.1 and NP_812321.1) or (G_NP_811460_1 and NP_812318.1 and NP_812319.1 and NP_812321.1) or (G_NP_811460_1 and NP_812318.1 and NP_812320.1 and NP_812321.1) or (G_NP_811460_1 and NP_812319.1 and NP_812320.1 and NP_812321.1) or (G_NP_812318_1 and NP_812319.1 and NP_812320.1 and NP_812321.1).
- FADH2 + 2 H+ + SufBCD with two bound [2Fe-2S] clusters => FAD + SufBCD with bound [4Fe-4S] cluster in the cytosol. SUF [4Fe-4S] Reduction, encoded by G_NP_812318_1 or NP_812319.1 or NP_812320.1 or (G_NP_812318_1 and NP_812319.1) or (G_NP_812318_1 and NP_812320.1) or (G_NP_812319_1 and NP_812320.1) or (G_NP_812318_1 and NP_812319.1 and NP_812320.1).
- 4 H+ + SufBCD with bound [4Fe-4S] cluster => [4Fe-4S] iron-sulfur cluster + SufBCD scaffold complex in the cytosol. SUF [4Fe-4S] Transfer, encoded by G_NP_812318_1 or NP_812319.1 or NP_812320.1 or (G_NP_812318_1 and NP_812319.1) or (G_NP_812318_1 and NP_812320.1) or (G_NP_812319_1 and NP_812320.1) or (G_NP_812318_1 and NP_812319.1 and NP_812320.1).
- L-Cysteine + SufSE sulfur acceptor complex => L-Alanine + SufSE with bound sulfur in the cytosol. SUF Cysteine desulfuration, encoded by G_NP_811460_1 or NP_812321.1 or (G_NP_811460_1 and NP_812321.1).
- 4 H+ + SufBCD with bound [2Fe-2S] cluster => [2Fe-2S] iron-sulfur cluster + SufBCD scaffold complex in the cytosol. SUF [2Fe-2S] Transfer, encoded by G_NP_812318_1 or NP_812319.1 or NP_812320.1 or (G_NP_812318_1 and NP_812319.1) or (G_NP_812318_1 and NP_812320.1) or (G_NP_812319_1 and NP_812320.1) or (G_NP_812318_1 and NP_812319.1 and NP_812320.1).
- 3-Methyl-2-oxobutanoate + H2O + 5,10-Methylenetetrahydrofolate => 2-Dehydropantoate + 5,6,7,8-Tetrahydrofolate in the cytosol. 3-methyl-2-oxobutanoate hydroxymethyltransferase (EC 2.1.2.11), encoded by NP_809611.1.
- 2-Dehydropantoate + H+ + NADPH => NADP+ + (R)-Pantoate in the cytosol. 2-dehydropantoate 2-reductase (EC 1.1.1.169), encoded by NP_810987.1.
- H2O + NAD+ => AMP + 2 H+ + NMN in the cytosol. NAD diphosphatase (EC 3.6.1.9), encoded by G_NP_809807_1 or NP_810457.1 or NP_811727.1.
- ATP + H+ + NMN => NAD+ + Diphosphate in the cytosol. Nicotinamide-nucleotide adenylyltransferase (EC 2.7.7.18), encoded by NP_810924.1.
- ATP + NAD+ => ADP + H+ + NADP+ in the cytosol. NAD kinase (EC 2.7.1.23), encoded by NP_812828.1.
- ATP + Deamino-NAD+ + Ammonium => AMP + H+ + NAD+ + Diphosphate in the cytosol. NAD synthase (nh3) (EC 6.3.1.5), encoded by NP_809118.1.
- H2O + Nicotinamide => Nicotinate + Ammonium in the cytosol. Nicotinamidase (EC 3.5.1.19), no gene assigned.
- ATP + H2O + Nicotinate + 5-Phospho-alpha-D-ribose 1-diphosphate => ADP + Nicotinate D-ribonucleotide + Phosphate + Diphosphate in the cytosol. Nicotinic acid mononucleotide pyrophosphorylase (EC 6.3.4.21), encoded by NP_810826.1.
- ATP + H+ + Octanoate (n-C8:0) => AMP + Octanoate (protein bound) + Diphosphate in the cytosol. Octanoate non-lipoylated apo domain ligase, encoded by NP_809223.1.
- S-Adenosyl-L-methionine + NADPH + L-Tyrosine => P-Cresol + 5'-Deoxyadenosine + Dehydroglycine + H+ + L-Methionine + NADP+ in the cytosol. Tyrosine lyase (EC 4.1.99.19), encoded by NP_809564.1.

Genes: NP_811314.1, NP_809680.1, G_NP_809444_1, NP_809445.1, NP_813611.1, NP_809651.1, NP_813127.1, NP_809563.1, G_NP_812639_1, G_NP_810230_1, NP_813164.2, NP_813220.1, G_NP_811966_1, NP_812096.1, NP_810748.1, NP_809537.1, G_NP_809442_1, NP_811081.1, NP_811329.1, NP_810961.1, NP_810248.1, NP_810927.1, NP_813613.1, NP_810571.1, NP_812639.1, NP_812557.1, G_NP_810971_1, NP_812173.1, NP_813256.1, G_NP_809029_1, NP_810761.1, NP_813505.1, NP_810987.1, NP_810915.1, G_NP_810316_1, NP_813010.1, G_NP_809705_1, NP_813334.1, NP_813174.1, NP_811456.1, G_NP_809613_1, NP_812909.1, G_NP_812909_1, NP_813261.1, NP_811660.1, G_NP_810455_1, NP_811347.1, G_NP_810477_1, NP_812842.1, NP_809703.1, NP_812128.1, G_NP_809680_1, NP_812883.1, NP_810002.1, NP_813103.1, NP_811430.1, G_NP_809226_1, NP_809430.1, G_NP_809430_1, NP_812795.1, G_NP_810564_1, NP_811793.1, NP_812834.1, NP_809611.1, G_NP_809807_1, NP_810457.1, NP_811727.1, NP_812828.1, NP_809118.1, NP_810826.1, NP_810924.1, NP_810473.1, NP_809223.1, NP_810066.1, NP_813612.1, NP_813219.1, NP_810490.1, G_NP_812829_1, NP_813285.1, NP_813610.1, G_NP_810120_1, NP_812273.1, NP_809097.1, NP_810275.1, NP_811946.1, NP_812076.1, G_NP_811460_1, NP_812318.1, NP_812320.1, NP_812321.1, G_NP_812318_1, NP_812319.1, G_NP_812319_1, G_NP_812320_1, NP_811186.1, G_NP_809561_1, NP_809562.1, NP_809564.1, NP_809566.1, NP_810749.1, G_NP_809562_1, NP_810795.1, G_NP_809565_1, NP_812637.1